Cardiolipin Biosynthesis CL(i-13:0/i-18:0/i-20:0/a-17:0) (SMP0059107, PW060045)

Organism: Homo sapiens
Category: Disease

Reactions and transport:
1. NADH + Dihydroxyacetone phosphate + Hydrogen Ion => NAD + Glycerol 3-phosphate; catalyst: Glycerol-3-phosphate dehydrogenase [NAD(+)], cytoplasmic (GPD1)
2. Isotridecanoyl-CoA + Glycerol 3-phosphate => Coenzyme A + LPA(i-13:0/0:0); catalyst: Glycerol-3-phosphate acyltransferase 1, mitochondrial (GPAM)
3. LPA(i-13:0/0:0) + Isooctadecanoyl-CoA => Coenzyme A + PA(i-13:0/i-18:0); catalyst: 1-acyl-sn-glycerol-3-phosphate acyltransferase epsilon (AGPAT5)
4. Cytidine triphosphate + PA(i-13:0/i-18:0) => CDP-DG(i-13:0/i-18:0) + Pyrophosphate; catalyst: Phosphatidate cytidylyltransferase 2 (CDS2); EC 2.7.7.41
5. CDP-DG(i-13:0/i-18:0) + Glycerol 3-phosphate => Cytidine monophosphate + PGP(i-13:0/i-18:0); catalyst: CDP-diacylglycerol--glycerol-3-phosphate 3-phosphatidyltransferase, mitochondrial (PGS1); EC 2.7.8.5
6. PGP(i-13:0/i-18:0) + Water => PG(i-13:0/i-18:0) + Phosphate; catalyst: Phosphatidylglycerophosphatase and protein-tyrosine phosphatase 1 (PTPMT1)
7. PG(i-13:0/i-18:0) + CDP-DG(i-20:0/a-17:0) => Cytidine monophosphate + CL(i-13:0/i-18:0/i-20:0/a-17:0); catalyst: Cardiolipin synthase (CRLS1)

Linked pathways:
Glycolysis via Dihydroxyacetone phosphate

Proteins:
Phosphatidate cytidylyltransferase 2 (CDS2, O95674); Cardiolipin synthase (CRLS1, Q9UJA2); CDP-diacylglycerol--glycerol-3-phosphate 3-phosphatidyltransferase, mitochondrial (PGS1, Q32NB8); Glycerol-3-phosphate acyltransferase 1, mitochondrial (GPAM, Q9HCL2); Glycerol-3-phosphate dehydrogenase [NAD(+)], cytoplasmic (GPD1, P21695); Phosphatidylglycerophosphatase and protein-tyrosine phosphatase 1 (PTPMT1, Q8WUK0); 1-acyl-sn-glycerol-3-phosphate acyltransferase epsilon (AGPAT5, Q9NUQ2)

Metabolites:
CDP-DG(i-13:0/i-18:0); CDP-DG(i-20:0/a-17:0); CL(i-13:0/i-18:0/i-20:0/a-17:0); Coenzyme A; Cytidine monophosphate; Cytidine triphosphate; Dihydroxyacetone phosphate; Glycerol 3-phosphate; Hydrogen Ion; Isooctadecanoyl-CoA; Isotridecanoyl-CoA; LPA(i-13:0/0:0); NAD; NADH; PA(i-13:0/i-18:0); PG(i-13:0/i-18:0); PGP(i-13:0/i-18:0); Phosphate; Pyrophosphate; Water

Description:
Cardiolipin (CL) is an important component of the inner mitochondrial membrane where it constitutes about 20% of the total lipid composition. It is essential for the optimal function of numerous enzymes that are involved in mitochondrial energy metabolism. (Wikipedia) Cardiolipin biosynthesis occurs mainly in the mitochondria, but there also exists an alternative synthesis route for CDP-diacylglycerol that takes place in the endoplasmic reticulum. This second route may supplement this pathway. All membrane-localized enzymes are coloured dark green in the image. First, dihydroxyacetone phosphate (or glycerone phosphate) from glycolysis is used by the cytosolic enzyme glycerol-3-phosphate dehydrogenase [NAD(+)] to synthesize sn-glycerol 3-phosphate. Second, the mitochondrial outer membrane enzyme glycerol-3-phosphate acyltransferase esterifies an acyl-group to the sn-1 position of sn-glycerol 3-phosphate to form 1-acyl-sn-glycerol 3-phosphate (lysophosphatidic acid or LPA). Third, the enzyme 1-acyl-sn-glycerol-3-phosphate acyltransferase converts LPA into phosphatidic acid (PA or 1,2-diacyl-sn-glycerol 3-phosphate) by esterifying an acyl-group to the sn-2 position of the glycerol backbone. PA is then transferred to the inner mitochondrial membrane to continue cardiolipin synthesis. Fourth, magnesium-dependent phosphatidate cytidylyltransferase catalyzes the conversion of PA into CDP-diacylglycerol. Fifth, CDP-diacylglycerol--glycerol-3-phosphate 3-phosphatidyltransferase synthesizes phosphatidylglycerophosphate (PGP). Sixth, phosphatidylglycerophosphatase and protein-tyrosine phosphatase dephosphorylates PGP to form phosphatidylglycerol (PG). Last, cardiolipin synthase catalyzes the synthesis of cardiolipin by transferring a phosphatidyl group from a second CDP-diacylglycerol to PG. It requires a divalent metal cation cofactor. Newly synthesized cardiolipins undergo remodeling, a process carried out by the enzyme tafazzin. A mutated tafazzin gene disrupts this post-synthetic remodeling and causes Barth syndrome (BTHS), an X-linked human disease (PMID: 16973164). BTHS patients seem to lack acyl specificity and consequently, many potential cardiolipin species can exist (PMID: 16226238).

References:
PMID 16678169, PMID 21173190, PMID 22409430, PMID 18238778, PMID 16460752, PMID 24549054, PMID 7772607, PMID 14702039, PMID 17974005